adenosylcobalamin biosynthesis II (aerobic) in Laribacter hongkongensis
Subsystem of 168471.0 (lanl/friendlyNets), a genome-scale metabolic model of Laribacter hongkongensis. It holds 3 reactions and 4 genes.
The model file names no subsystems; reactions are grouped by the subsystem or pathway that their identifiers have in BiGG, VMH, KEGG or MetaCyc, so a group may be only a fragment of its pathway.

1. S-adenosyl-L-methionine:uroporphyrinogen-III C-methyltransferase, EC 2.1.1.107
   S-Adenosyl-L-methionine + UroporphyrinogenIII <-> Precorrin 1 + S-Adenosyl-homocysteine + H+  (cytosol)
   Genes: WP_088860852.1 or WP_088861929.1 or WP_161493567.1

2. S-adenosyl-L-methionine:precorrin-1 C-methyltransferase, EC 2.1.1.107
   S-Adenosyl-L-methionine + Precorrin 1 <-> S-Adenosyl-homocysteine + Precorrin 2  (cytosol)
   Genes: WP_088860852.1 or WP_088861929.1 or WP_161493567.1

3. rxn41287_c0, EC 1.13.11.79
   FMNH2 + O2 <-> dialurate + H+ + D-Erythrose4-phosphate + Dimethylbenzimidazole  (cytosol)
   Genes: WP_088861226.1 or WP_088861226.1